# RNA polymerase - Nocardioides sp. TF02-7
KEGG pathway nof03020
Organism: Nocardioides sp. TF02-7 (Prokaryotes > Bacteria > Actinomycetota > Nocardioides)
Projected from a reference pathway through KEGG orthologs, so not all of it need apply to this organism.
Only part of this genome's gene assignments is listed here.
Class: Genetic Information Processing > Transcription

Genes
* rpoZ (MF408_23095): DNA-directed RNA polymerase subunit omega [K03060; EC 2.7.7.6]
